Inositol phosphate metabolism in Halalkalicoccus jeotgali (strain DSM 18796 / CECT 7217 / JCM 14584 / KCTC 4019 / B3)
Subsystem of Path2Models BMID000000141027, a genome-scale metabolic model of Halalkalicoccus jeotgali (strain DSM 18796 / CECT 7217 / JCM 14584 / KCTC 4019 / B3). It holds 4 reactions and 2 genes.
The model assigns no subsystems; reactions are grouped by the KEGG pathway of their KEGG reaction, so a group may be only a fragment of its pathway. Arrows are two-way because the pipeline did not curate directions.

reaction | equation | compartment | EC | gene rule | PMID
MNXR5115_i: D-glyceraldehyde-3-phosphate aldose-ketose-isomerase | glycerone phosphate ⇌ D-glyceraldehyde 3-phosphate | intracellular | 5.3.1.1 | tpiA [HacjB3_07405] | -
MNXR3546_i: 1D-myo-Inositol 3-phosphate phosphohydrolase | H2O + 1D-myo-inositol 3-phosphate(2-) ⇌ myo-inositol + phosphate | intracellular | 3.1.3.25 | HACJB3_RS04085 [HacjB3_04250] | -
MNXR3547_i: 1D-myo-Inositol 4-phosphate phosphohydrolase | H2O + 1D-myo-inositol 4-phosphate(2-) ⇌ myo-inositol + phosphate | intracellular | 3.1.3.25 | HACJB3_RS04085 [HacjB3_04250] | -
MNXR3542_i: 1D-myo-Inositol 1-phosphate phosphohydrolase | H2O + 1D-myo-inositol 1-phosphate(2-) ⇌ myo-inositol + phosphate | intracellular | 3.1.3.25 | HACJB3_RS04085 [HacjB3_04250] | -